output_orthofinder_from_HS (PaulineGHG/aucomana): UMP biosynthesis I
Organism: an organism or community that the file does not name
5 reactions and 8 genes.

1. carbamoyl-phosphate synthase
   2 ATP + hydrogencarbonate + L-glutamine + H2O => L-glutamate + carbamoyl phosphate + 2 ADP + phosphate + 2 H+  (cytosol)
   Genes: (ECIAI1_0033) or (ECIAI1_0034)

2. aspartate carbamoyltransferase
   L-aspartate + carbamoyl phosphate <=> H+ + phosphate + N-carbamoyl-L-aspartate  (cytosol)
   Genes: (ECIAI1_4476) or (ECIAI1_4477)

3. dihydroorotase, homodimeric type
   (S)-dihydroorotate + H2O <=> H+ + N-carbamoyl-L-aspartate  (cytosol)
   Genes: ECIAI1_1097

4. orotate phosphoribosyltransferase
   orotidine 5'-phosphate + diphosphate <=> 5-phospho-α-D-ribose 1-diphosphate + orotate  (cytosol)
   Genes: ECIAI1_3813

5. orotidine 5'-phosphate decarboxylase
   H+ + orotidine 5'-phosphate => CO2 + UMP  (cytosol)
   Genes: (ECIAI1_1304) or (ECIAI1_4429)